Organism: Homo sapiens
Category: Metabolic

Summary:
A triglyceride (TG, triacylglycerol, TAG, or triacylglyceride) is an ester derived from glycerol and three fatty acids. Triglycerides are the main constituents of body fat in humans and other animals, as well as vegetable fat. They are also present in the blood to enable the bidirectional transference of adipose fat and blood glucose from the liver, and are a major component of human skin oils. (Wikipedia) De novo biosynthesis of triglycerides is also known as the phosphatidic acid pathway, and it is mainly associated with the liver and adipose tissue. All membrane-localized enzymes are coloured dark green in the image. First, dihydroxyacetone phosphate (or glycerone phosphate) from glycolysis is used by the cytosolic enzyme glycerol-3-phosphate dehydrogenase [NAD(+)] to synthesize sn-glycerol 3-phosphate. Second, the mitochondrial outer membrane enzyme glycerol-3-phosphate acyltransferase esterifies an acyl-group to the sn-1 position of sn-glycerol 3-phosphate to form 1-acyl-sn-glycerol 3-phosphate (lysophosphatidic acid or LPA). The next three steps are localized to the endoplasmic reticulum membrane. The enzyme 1-acyl-sn-glycerol-3-phosphate acyltransferase converts LPA into phosphatidic acid (1,2-diacyl-sn-glycerol 3-phosphate) by esterifying an acyl-group to the sn-2 position of the glycerol backbone. Next, magnesium-dependent phosphatidate phosphatase catalyzes the conversion of phosphatidic acid into diacylglycerol. Last, the enzyme diacylglycerol O-acyltransferase synthesizes triacylglycerol from diacylglycerol and a fatty acyl-CoA.

Reactions and transport:
1. NADH + Dihydroxyacetone phosphate + Hydrogen Ion => NAD + Glycerol 3-phosphate; catalysed by Glycerol-3-phosphate dehydrogenase [NAD(+)], cytoplasmic (GPD1)
2. Docosanoyl-CoA + Glycerol 3-phosphate => Coenzyme A + LPA(22:0/0:0); catalysed by Glycerol-3-phosphate acyltransferase 1, mitochondrial (GPAM)
3. Isotetracosanoyl-CoA + LPA(22:0/0:0) => Coenzyme A + PA(22:0/i-24:0); catalysed by 1-acyl-sn-glycerol-3-phosphate acyltransferase alpha (AGPAT1)
4. Water + PA(22:0/i-24:0) => DG(22:0/i-24:0/0:0) + Phosphate; catalysed by Phosphatidate phosphatase LPIN1 (LPIN1)
5. DG(22:0/i-24:0/0:0) + Anteisopentadecanoyl-CoA => Coenzyme A + TG(22:0/i-24:0/a-15:0); catalysed by Diacylglycerol O-acyltransferase 1 (DGAT1)

Linked pathways:
Glycolysis via Dihydroxyacetone phosphate

Proteins:
Glycerol-3-phosphate acyltransferase 1, mitochondrial (GPAM, Q9HCL2); Glycerol-3-phosphate dehydrogenase [NAD(+)], cytoplasmic (GPD1, P21695); 1-acyl-sn-glycerol-3-phosphate acyltransferase alpha (AGPAT1, Q99943); Diacylglycerol O-acyltransferase 1 (DGAT1, O75907); Phosphatidate phosphatase LPIN1 (LPIN1, Q14693)

Metabolites:
Anteisopentadecanoyl-CoA; Coenzyme A; DG(22:0/i-24:0/0:0); Dihydroxyacetone phosphate; Docosanoyl-CoA; Glycerol 3-phosphate; Hydrogen Ion; Isotetracosanoyl-CoA; LPA(22:0/0:0); NAD; NADH; PA(22:0/i-24:0); Phosphate; TG(22:0/i-24:0/a-15:0); Water

References:
PMID 18238778, PMID 21873652, PMID 16214399, PMID 8944226, PMID 24549054, PMID 7772607, PMID 14702039, PMID 17974005

Pathway: De Novo Triacylglycerol Biosynthesis TG(22:0/i-24:0/a-15:0) (SMP0036811, PW037713)